One subsystem of KBase model GCF_000007845.1, a genome-scale metabolic model of Bacillus anthracis str. Ames: 59 reactions and 48 genes.
The model file names no subsystems; reactions are grouped by the subsystem or pathway that their identifiers have in BiGG, VMH, KEGG or MetaCyc, so a group may be only a fragment of its pathway.

1. ATP:AMP phosphotransferase, EC 2.7.4.3
   ATP + AMP + H+ <-> 2 ADP  (cytosol)
   Genes: BA_0131
   KEGG R00127

2. 1-(5-Phospho-D-ribosyl)-5-amino-4-imidazolecarboxylate carboxy-lyase, EC 4.1.1.21
   H+ + 5'-Phosphoribosyl-4-carboxy-5-aminoimidazole -> CO2 + AIR  (cytosol)
   Genes: (BA_0289 and BA_0288) or BA_0289 or BA_0288
   KEGG R04209

3. 2-(Formamido)-N1-(5-phosphoribosyl)acetamidine cyclo-ligase (ADP-forming), EC 6.3.3.1
   ATP + 5'-Phosphoribosylformylglycinamidine <-> ADP + Phosphate + H+ + AIR  (cytosol)
   Genes: BA_0296
   KEGG R04208

4. 2'-Deoxyguanosine 5'-triphosphate:oxydized-thioredoxin 2'-oxidoreductase, EC 1.17.4.2
   GTP + trdrd -> H2O + dGTP + trdox  (cytosol)
   Genes: BA_3663
   KEGG R02020

5. ATP:dGDP phosphotransferase, EC 2.7.4.6
   ATP + dGDP <-> ADP + dGTP  (cytosol)
   Genes: BA_1536
   KEGG R01857

6. rxn04457
   5-Hydroxy-2-oxo-4-ureido-2,5-dihydro-1H-imidazole-5-carboxylate -> CO2 + (R)-Allantoin  (cytosol)
   KEGG R06605

7. 5-phosphoribosylamine:diphosphate phospho-alpha-D-ribosyltransferase (glutamate-amidating), EC 2.4.2.14
   H2O + L-Glutamine + PRPP -> PPi + L-Glutamate + H+ + 5-Phosphoribosylamine  (cytosol)
   Genes: BA_0295
   KEGG R01072

8. 5-Phospho-D-ribosylamine:glycine ligase (ADP-forming), EC 6.3.4.13
   ATP + Glycine + 5-Phosphoribosylamine -> ADP + Phosphate + H+ + GAR  (cytosol)
   Genes: BA_0299
   KEGG R04144

9. 10-Formyltetrahydrofolate:5'-phosphoribosylglycinamide formyltransferase, EC 2.1.2.2
   10-Formyltetrahydrofolate + GAR <-> H+ + Tetrahydrofolate + N-Formyl-GAR  (cytosol)
   Genes: BA_0297
   KEGG R04325

10. 10-Formyltetrahydrofolate:5'-phosphoribosyl-5-amino-4-imidazolecarboxamide formyltransferase, EC 2.1.2.3
   10-Formyltetrahydrofolate + AICAR <-> Tetrahydrofolate + FAICAR  (cytosol)
   Genes: BA_0298
   KEGG R04560

11. IMP 1,2-hydrolase (decyclizing), EC 2.1.2.3, 3.5.4.10
   H2O + IMP <-> FAICAR  (cytosol)
   Genes: BA_0298
   KEGG R01127

12. 5'-Phosphoribosylformylglycinamide:L-glutamine amido-ligase (ADP-forming), EC 6.3.5.3
   H2O + ATP + L-Glutamine + N-Formyl-GAR -> ADP + Phosphate + L-Glutamate + H+ + 5'-Phosphoribosylformylglycinamidine  (cytosol)
   Genes: BA_0292 and BA_0293 and BA_0294
   KEGG R04463

13. ATP:GDP phosphotransferase, EC 2.7.4.6
   ATP + GDP <-> ADP + GTP  (cytosol)
   Genes: BA_1536
   KEGG R00330

14. Adenosine 5'-monophosphate phosphohydrolase, EC 3.1.3.5
   H2O + AMP -> Phosphate + Adenosine  (cytosol)
   Genes: BA_3162 and BA_4322
   KEGG R00183

15. Adenosine ribohydrolase, EC 3.2.2.1, 3.2.2.7, 3.2.2.8
   H2O + Adenosine <-> D-Ribose + Adenine  (cytosol)
   Genes: BA_5338 and BA_2400 and BA_2888 and BA_2674 and BA_3606
   KEGG R01245

16. Xanthosine ribohydrolase, EC 3.2.2.1, 3.2.2.8
   H2O + Xanthosine <-> D-Ribose + XAN  (cytosol)
   Genes: BA_5338 and BA_2400 and BA_2888 and BA_2674 and BA_3606
   KEGG R02143

17. Inosine ribohydrolase, EC 3.2.2.1, 3.2.2.2, 3.2.2.8
   H2O + Inosine <-> D-Ribose + HYXN  (cytosol)
   Genes: BA_5338 and BA_2400 and BA_2888 and BA_2674 and BA_3606
   KEGG R01770

18. Guanosine ribohydrolase, EC 3.2.2.1, 3.2.2.8
   H2O + Guanosine <-> D-Ribose + Guanine  (cytosol)
   Genes: BA_5338 and BA_2400 and BA_2888 and BA_2674 and BA_3606
   KEGG R01677

19. guanosine:phosphate alpha-D-ribosyltransferase, EC 2.4.2.1, 2.4.2.15
   Phosphate + Guanosine <-> Guanine + Ribose 1-phosphate  (cytosol)
   Genes: BA_4308 and BA_1483 and BA_5165
   KEGG R02147

20. GMP:diphosphate 5-phospho-alpha-D-ribosyltransferase, EC 2.4.2.22, 2.4.2.7, 2.4.2.8
   PRPP + Guanine -> PPi + H+ + GMP  (cytosol)
   Genes: BA_0063 and BA_5074
   KEGG R01229

21. inosine-5'-phosphate:NADP+ oxidoreductase (aminating), EC 1.6.6.8, 1.7.1.7
   NADPH + 2 H+ + GMP -> NADP + NH3 + IMP  (cytosol)
   Genes: BA_5705
   KEGG R01134

22. IMP:L-aspartate ligase (GDP-forming), EC 6.3.4.4
   GTP + L-Aspartate + IMP -> Phosphate + GDP + 2 H+ + Adenylosuccinate  (cytosol)
   Genes: BA_5716
   KEGG R01135

23. N6-(1,2-dicarboxyethyl)AMP AMP-lyase (fumarate-forming), EC 4.3.2.2
   Adenylosuccinate <-> AMP + Fumarate  (cytosol)
   Genes: BA_0290
   KEGG R01083

24. 1-(5'-Phosphoribosyl)-5-amino-4-(N-succinocarboxamide)-imidazole AMP-lyase, EC 4.3.2.2
   SAICAR <-> H+ + Fumarate + AICAR  (cytosol)
   Genes: BA_0290
   KEGG R04559

25. Inosine 5'-monophosphate phosphohydrolase, EC 3.1.3.5, 3.1.3.99
   H2O + IMP -> Phosphate + Inosine  (cytosol)
   Genes: BA_3162 and BA_4322
   KEGG R01126

26. inosine:phosphate alpha-D-ribosyltransferase, EC 2.4.2.1, 2.4.2.15
   Phosphate + Inosine <-> HYXN + Ribose 1-phosphate  (cytosol)
   Genes: BA_4308 and BA_1483 and BA_5165
   KEGG R01863

27. IMP:diphosphate phospho-D-ribosyltransferase, EC 2.4.2.8
   PRPP + HYXN -> PPi + H+ + IMP  (cytosol)
   Genes: BA_0063 and BA_5074
   KEGG R01132

28. IMP:NAD+ oxidoreductase, EC 1.1.1.205
   H2O + NAD + IMP <-> NADH + H+ + XMP  (cytosol)
   Genes: BA_4196 and BA_0008
   KEGG R01130

29. Xanthosine 5'-phosphate phosphohydrolase, EC 3.1.3.5
   H2O + XMP -> Phosphate + Xanthosine  (cytosol)
   Genes: BA_3162 and BA_4322
   KEGG R02719

30. Xanthosine:orthophosphate ribosyltransferase, EC 2.4.2.-, 2.4.2.1
   Phosphate + Xanthosine <-> XAN + Ribose 1-phosphate  (cytosol)
   Genes: BA_4308 and BA_1483 and BA_5165
   KEGG R02297

31. XMP:pyrophosphate phosphoribosyltransferase, EC 2.4.2.22, 2.4.2.8
   PRPP + XAN -> PPi + H+ + XMP  (cytosol)
   Genes: (BA_0063 and BA_5074) or BA_1591
   KEGG R02142

32. Xanthosine-5'-phosphate:L-glutamine amido-ligase (AMP-forming), EC 6.3.5.2
   H2O + ATP + L-Glutamine + XMP -> PPi + AMP + L-Glutamate + 3 H+ + GMP  (cytosol)
   KEGG R01231

33. Guanosine 5'-monophosphate phosphohydrolase, EC 3.1.3.5
   H2O + GMP -> Phosphate + Guanosine  (cytosol)
   Genes: BA_3162 and BA_4322
   KEGG R01227

34. ATP:GMP phosphotransferase, EC 2.7.4.8
   ATP + H+ + GMP <-> ADP + GDP  (cytosol)
   Genes: BA_4009
   KEGG R00332

35. Adenosine:phosphate alpha-D-ribosyltransferase, EC 2.4.2.1
   Phosphate + Adenosine <-> Adenine + Ribose 1-phosphate  (cytosol)
   Genes: BA_4308 and BA_1483 and BA_5165
   KEGG R01561

36. Adenine aminohydrolase, EC 3.5.4.2
   H2O + H+ + Adenine -> NH3 + HYXN  (cytosol)
   Genes: BA_3032
   KEGG R01244

37. Deoxyinosine:orthophosphate ribosyltransferase, EC 2.4.2.1, 2.4.2.4
   Phosphate + Deoxyinosine <-> HYXN + deoxyribose-1-phosphate  (cytosol)
   Genes: BA_4308 and BA_1483 and BA_5165
   KEGG R02748

38. Deoxyadenosine:orthophosphate ribosyltransferase, EC 2.4.2.1
   Phosphate + Deoxyadenosine <-> Adenine + deoxyribose-1-phosphate  (cytosol)
   Genes: BA_4308 and BA_1483 and BA_5165
   KEGG R02557

39. AMP:diphosphate phospho-D-ribosyltransferase, EC 2.4.2.7, 2.4.2.8
   PRPP + Adenine -> PPi + AMP + H+  (cytosol)
   Genes: BA_4638
   KEGG R00190

40. Deoxyguanosine:orthophosphate ribosyltransferase, EC 2.4.2.1, 2.4.2.4
   Phosphate + Deoxyguanosine <-> Guanine + deoxyribose-1-phosphate  (cytosol)
   Genes: BA_4308 and BA_1483 and BA_5165
   KEGG R01969

41. 1-(5-Phosphoribosyl)-5-amino-4-carboxyimidazole:L-aspartate ligase (ADP-forming), EC 6.3.2.6
   ATP + L-Aspartate + 5'-Phosphoribosyl-4-carboxy-5-aminoimidazole -> ADP + Phosphate + H+ + SAICAR  (cytosol)
   Genes: BA_0291
   KEGG R04591

42. ATP:IDP phosphotransferase, EC 2.7.4.6
   ATP + IDP <-> ADP + ITP  (cytosol)
   Genes: BA_1536
   KEGG R00722

43. ADPribose ribophosphohydrolase, EC 3.6.1.-, 3.6.1.13, 3.6.1.21
   H2O + ADPribose -> AMP + 2 H+ + ribose-5-phosphate  (cytosol)
   Genes: BA_4316
   KEGG R01054_C00117xC03736

44. 2'-Deoxyadenosine 5'-diphosphate:oxidized-thioredoxin 2'-oxidoreductase, EC 1.17.4.1
   ADP + trdrd -> H2O + dADP + trdox  (cytosol)
   Genes: BA_1371 and BA_1372 and BA_1369
   KEGG R02017

45. ATP:dAMP phosphotransferase, EC 2.7.4.11, 2.7.4.3
   ATP + H+ + dAMP <-> ADP + dADP  (cytosol)
   Genes: BA_0131
   KEGG R01547

46. ATP:dADP phosphotransferase, EC 2.7.4.6
   ATP + dADP <-> ADP + dATP  (cytosol)
   Genes: BA_1536
   KEGG R01137

47. ATP:sulfate adenylyltransferase, EC 2.7.7.4
   ATP + Sulfate <-> PPi + APS  (cytosol)
   Genes: BA_1441
   KEGG R00529

48. ATP:adenylylsulfate 3'-phosphotransferase, EC 2.7.1.25
   ATP + APS <-> ADP + 3-phosphoadenylylsulfate + H+  (cytosol)
   Genes: BA_1442
   KEGG R00509

49. ATP:GTP 3'-diphosphotransferase, EC 2.7.6.5
   ATP + GTP <-> AMP + 2 H+ + Guanosine 5'-triphosphate,3'-diphosphate  (cytosol)
   Genes: BA_4637 or (BA_4572 and BA_1212)
   KEGG R00429

50. ATP diphosphate-lyase (cyclizing; 3',5'-cyclic-AMP-forming), EC 4.6.1.1
   ATP -> PPi + H+ + cAMP  (cytosol)
   Genes: BA_1210 or BA_1210
   KEGG R00089

51. 2',3'-Cyclic AMP 3'-nucleotidohydrolase, EC 3.1.4.16
   H2O + 2',3'-Cyclic AMP -> H+ + 3'-AMP  (cytosol)
   Genes: BA_4346
   KEGG R03537

52. 2',3'-Cyclic GMP 3'-nucleotidohydrolase, EC 3.1.4.16
   H2O + 2',3'-Cyclic GMP -> H+ + Gp  (cytosol)
   Genes: BA_4346
   KEGG R05135

53. 2'-Deoxyguanosine 5'-diphosphate:oxidized-thioredoxin 2'-oxidoreductase, EC 1.17.4.1
   GDP + trdrd -> H2O + dGDP + trdox  (cytosol)
   Genes: BA_1371 and BA_1372 and BA_1369
   KEGG R02019

54. ATP:(d)GMP phosphotransferase, EC 2.7.4.12, 2.7.4.8
   ATP + H+ + dGMP <-> ADP + dGDP  (cytosol)
   Genes: BA_4009
   KEGG R02090

55. 2'-Deoxyadenosine 5'-triphosphate:oxydized-thioredoxin 2'-oxidoreductase, EC 1.17.4.2
   ATP + trdrd -> H2O + dATP + trdox  (cytosol)
   Genes: BA_3663
   KEGG R02014

56. 2'-Deoxyguanosine 5'-monophosphate phosphohydrolase, EC 3.1.3.5
   H2O + dGMP -> Phosphate + Deoxyguanosine  (cytosol)
   Genes: BA_3162 and BA_4322
   KEGG R01968

57. ATP:deoxyguanosine 5'-phosphotransferase, EC 2.7.1.113
   ATP + Deoxyguanosine <-> ADP + H+ + dGMP  (cytosol)
   Genes: BA_0015 and BA_0014
   KEGG R01967

58. ATP:deoxyadenosine 5'-phosphotransferase, EC 2.7.1.76
   ATP + Deoxyadenosine <-> ADP + H+ + dAMP  (cytosol)
   Genes: BA_0015 and BA_0014
   KEGG R02089

59. 2'-Deoxyadenosine 5'-monophosphate phosphohydrolase, EC 3.1.3.5
   H2O + dAMP -> Phosphate + Deoxyadenosine  (cytosol)
   Genes: BA_3162 and BA_4322
   KEGG R02088

Subsystem: Purine metabolism